One subsystem of BiGGr 562_30433, a genome-scale metabolic model of Escherichia coli (genome 562.30433): 18 reactions and 21 genes.
The model file names no subsystems; reactions are grouped by the subsystem or pathway that their identifiers have in BiGG, VMH, KEGG or MetaCyc, so a group may be only a fragment of its pathway.

1. L-threonine dehydrogenase, EC 1.1.1.103
   NAD(1-) + L-threonine zwitterion → L-2-amino-3-oxobutanoic acid + hydron + NADH(2-)  (cytosol)
   Genes: MEKAAHDD_04308 or MEKAAHDD_04277 or MEKAAHDD_04609

2. glycine C-acetyltransferase, EC 2.3.1.29, 2.3.1.37
   acetyl-CoA(4-) + glycine ⇌ L-2-amino-3-oxobutanoic acid + coenzyme A(4-)  (cytosol)
   Genes: MEKAAHDD_03661

3. (S)-alpha-hydroxyglutarate dehydrogenase, EC 1.1.1.272, 1.1.1.399, 1.1.1.
   (S)-2-hydroxyglutarate(2-) + NAD(1-) ⇌ 2-oxoglutarate(2-) + hydron + NADH(2-)  (cytosol)
   Genes: MEKAAHDD_03484

4. (R)-alpha-hydroxyglutarate dehydrogenase
   NAD(1-) + (R)-2-hydroxyglutarate(2-) ⇌ 2-oxoglutarate(2-) + hydron + NADH(2-)  (cytosol)
   Genes: MEKAAHDD_03484

5. L-serine dehydrogenase, EC 1.1.1.276
   NADP(3-) + L-serine ⇌ L-3-oxoalanine zwitterion + hydron + NADPH(4-)  (cytosol)
   Genes: MEKAAHDD_01743

6. D-serine dehydrogenase
   NADP(3-) + D-serine ⇌ L-3-oxoalanine zwitterion + hydron + NADPH(4-)  (cytosol)
   Genes: MEKAAHDD_01743

7. glycerate kinase, EC 2.7.1.165, 2.7.1.31
   ATP(4-) + D-glycerate → 2-phosphonato-D-glycerate(3-) + ADP(3-) + hydron  (cytosol)
   Genes: MEKAAHDD_03798

8. phospho-L-serine phosphatase (periplasmic), EC 3.1.3.3
   water + O-phosphonato-L-serine(2-) → hydrogenphosphate + L-serine  (periplasm)
   Genes: MEKAAHDD_04823 or MEKAAHDD_00411

9. sarcosine oxidase, EC 1.5.3.1
   water + dioxygen + sarcosine → formaldehyde + glycine + hydrogen peroxide  (cytosol)
   Genes: MEKAAHDD_01228

10. glycine hydroxymethyltransferase, reversible, EC 2.1.2.1
   L-serine + (6S)-5,6,7,8-tetrahydrofolate(2-) ⇌ glycine + water + (6R)-5,10-methylenetetrahydrofolate(2-)  (cytosol)
   Genes: MEKAAHDD_03081

11. 4-hydroxy-L-threonine aldolase
   4-hydroxy-L-threonine ⇌ (Z)-1,2-ethenediol + glycine  (cytosol)
   Genes: MEKAAHDD_00921

12. N-methyltryptophan oxidase, EC 1.5.3.2
   3-(1H-indol-3-yl)-2-(methylamino)propanoic acid + water + dioxygen → formaldehyde + hydrogen peroxide + L-tryptophan zwitterion  (cytosol)
   Genes: MEKAAHDD_01228

13. phosphoglycerate dehydrogenase, EC 1.1.1.95
   3-phosphonato-D-glycerate(3-) + NAD(1-) → 3-phosphonatooxypyruvate(3-) + hydron + NADH(2-)  (cytosol)
   Genes: MEKAAHDD_03484

14. phosphoserine transaminase, EC 2.6.1.52
   3-phosphonatooxypyruvate(3-) + L-glutamate(1-) → 2-oxoglutarate(2-) + O-phosphonato-L-serine(2-)  (cytosol)
   Genes: MEKAAHDD_00958

15. phosphoserine phosphatase (L-serine), EC 3.1.3.3
   water + O-phosphonato-L-serine(2-) → hydrogenphosphate + L-serine  (cytosol)
   Genes: MEKAAHDD_05155

16. L-serine deaminase, EC 4.3.1.15, 4.3.1.17, 4.3.1.19
   L-serine → ammonium + pyruvate  (cytosol)
   Genes: MEKAAHDD_03789 or MEKAAHDD_02243 or MEKAAHDD_03349 or MEKAAHDD_04401 or MEKAAHDD_03794

17. D-serine deaminase, EC 4.3.1.18
   D-serine → ammonium + pyruvate  (cytosol)
   Genes: MEKAAHDD_02898

18. S-2-hydroxyglutarate oxidase
   (S)-2-hydroxyglutarate(2-) + dioxygen → 2-oxoglutarate(2-) + hydrogen peroxide  (cytosol)
   Genes: MEKAAHDD_03202

Genes: MEKAAHDD_03789, MEKAAHDD_02243, MEKAAHDD_03349, MEKAAHDD_04401, MEKAAHDD_03794, MEKAAHDD_04308, MEKAAHDD_04277, MEKAAHDD_04609, MEKAAHDD_03081, MEKAAHDD_03661, MEKAAHDD_03798, MEKAAHDD_00958, MEKAAHDD_05155, MEKAAHDD_03484, MEKAAHDD_04823, MEKAAHDD_00411, MEKAAHDD_01228, MEKAAHDD_02898, MEKAAHDD_01743, MEKAAHDD_03202, MEKAAHDD_00921

Subsystem: Glycine and Serine Metabolism